Microbial metabolism in diverse environments - Streptomyces actuosus (part 1 of 2)
KEGG pathway sact01120
Organism: Streptomyces actuosus (Prokaryotes > Bacteria > Actinomycetota > Streptomyces)
The steps and any description are KEGG's general ones. This genome's genes are matched to them by orthology.
Only part of this genome's gene assignments is listed here.
Class: Pathway map

Pentose phosphate pathway (Pentose phosphate cycle) (module M00004, complete in this genome)
1) beta-D-Glucose 6-phosphate <=> D-Glucono-1,5-lactone 6-phosphate. beta-D-Glucose 6-phosphate + NADP+ <=> D-Glucono-1,5-lactone 6-phosphate + NADPH + H+ (R02736, EC 1.1.1.363, 1.1.1.49). Catalysed by glucose-6-phosphate 1-dehydrogenase: DMT42_08970, DMT42_31960. Alternatively: beta-D-Glucose 6-phosphate + NAD+ <=> D-Glucono-1,5-lactone 6-phosphate + NADH + H+ (R10907, EC 1.1.1.363). Catalysed by glucose-6-phosphate 1-dehydrogenase: DMT42_08970, DMT42_31960.
2) D-Glucono-1,5-lactone 6-phosphate <=> 6-Phospho-D-gluconate. D-Glucono-1,5-lactone 6-phosphate + H2O <=> 6-Phospho-D-gluconate (R02035, EC 3.1.1.31). Catalysed by 6-phosphogluconolactonase: pgl (DMT42_08980); 6-phosphogluconolactonase: DMT42_34650.
3) 6-Phospho-D-gluconate <=> D-Ribulose 5-phosphate. 6-Phospho-D-gluconate + NADP+ <=> D-Ribulose 5-phosphate + CO2 + NADPH + H+ (R01528, EC 1.1.1.44). Catalysed by 6-phosphogluconate dehydrogenase: gnd (DMT42_19640), gnd (DMT42_31945), DMT42_33480. Alternatively: 6-Phospho-D-gluconate + NAD+ <=> D-Ribulose 5-phosphate + CO2 + NADH + H+ (R10221, EC 1.1.1.343). Catalysed by 6-phosphogluconate dehydrogenase: gnd, DMT42_33480.
4) D-Ribulose 5-phosphate <=> D-Xylulose 5-phosphate (R01529, EC 5.1.3.1). Catalysed by ribulose-phosphate 3-epimerase: rpe (DMT42_06265).
5) From the product of step 3: D-Ribulose 5-phosphate <=> D-Ribose 5-phosphate. D-Ribose 5-phosphate <=> D-Ribulose 5-phosphate (R01056, EC 5.3.1.6). Catalysed by ribose 5-phosphate isomerase B: DMT42_03310, DMT42_13605.
6) D-Ribose 5-phosphate + D-Xylulose 5-phosphate <=> Sedoheptulose 7-phosphate + D-Glyceraldehyde 3-phosphate. Sedoheptulose 7-phosphate + D-Glyceraldehyde 3-phosphate <=> D-Ribose 5-phosphate + D-Xylulose 5-phosphate (R01641, EC 2.2.1.1). Catalysed by transketolase: DMT42_08960, DMT42_31350, DMT42_31970.
7) Sedoheptulose 7-phosphate + D-Glyceraldehyde 3-phosphate <=> D-Erythrose 4-phosphate + D-Fructose 6-phosphate (R08575, EC 2.2.1.2). Catalysed by transaldolase: tal (DMT42_08965), tal (DMT42_31965).
8) D-Erythrose 4-phosphate + D-Xylulose 5-phosphate <=> D-Fructose 6-phosphate + D-Glyceraldehyde 3-phosphate. D-Fructose 6-phosphate + D-Glyceraldehyde 3-phosphate <=> D-Erythrose 4-phosphate + D-Xylulose 5-phosphate (R01067, EC 2.2.1.1). Catalysed by transketolase: DMT42_08960, DMT42_31350, DMT42_31970.
9) D-Fructose 6-phosphate <=> alpha-D-Glucose 6-phosphate. alpha-D-Glucose 6-phosphate <=> D-Fructose 6-phosphate (R13199, EC 5.3.1.9). Catalysed by glucose-6-phosphate isomerase: DMT42_09040, DMT42_31950.
10) alpha-D-Glucose 6-phosphate <=> beta-D-Glucose 6-phosphate (R02739, EC 5.3.1.9). Catalysed by glucose-6-phosphate isomerase: DMT42_09040, DMT42_31950.

Ectoine biosynthesis, aspartate => ectoine (module M00033, complete in this genome)
1) L-Aspartate <=> 4-Phospho-L-aspartate. ATP + L-Aspartate <=> ADP + 4-Phospho-L-aspartate (R00480, EC 2.7.2.4). Catalysed by aspartate kinase: DMT42_21205.
2) 4-Phospho-L-aspartate <=> L-Aspartate 4-semialdehyde. L-Aspartate 4-semialdehyde + Orthophosphate + NADP+ <=> 4-Phospho-L-aspartate + NADPH + H+ (R02291, EC 1.2.1.11). Catalysed by aspartate-semialdehyde dehydrogenase: DMT42_13740, DMT42_21210.
3) L-Aspartate 4-semialdehyde <=> L-2,4-Diaminobutanoate. L-Glutamate + L-Aspartate 4-semialdehyde <=> 2-Oxoglutarate + L-2,4-Diaminobutanoate (R06977, EC 2.6.1.76). Catalysed by diaminobutyrate-2-oxoglutarate transaminase: ectB (DMT42_08560), DMT42_28890.
4) L-2,4-Diaminobutanoate <=> N(gamma)-Acetyldiaminobutyrate. L-2,4-Diaminobutanoate + Acetyl-CoA <=> N(gamma)-Acetyldiaminobutyrate + CoA (R06978, EC 2.3.1.178). Catalysed by L-2,4-diaminobutyric acid acetyltransferase: ectA (DMT42_08555).
5) N(gamma)-Acetyldiaminobutyrate <=> Ectoine. N(gamma)-Acetyldiaminobutyrate <=> H2O + Ectoine (R06979, EC 4.2.1.108). Catalysed by L-ectoine synthase: ectC (DMT42_08565).

Assimilatory sulfate reduction, sulfate => H2S (module M00176, complete in this genome)
1) Sulfate <=> Adenylyl sulfate. ATP + Sulfate <=> Diphosphate + Adenylyl sulfate (R00529, EC 2.7.7.4). Catalysed by sulfate adenylyltransferase subunit 1: DMT42_30065; sulfate adenylyltransferase subunit 2: DMT42_30070.
2) Adenylyl sulfate <=> 3'-Phosphoadenylyl sulfate. ATP + Adenylyl sulfate <=> ADP + 3'-Phosphoadenylyl sulfate (R00509, EC 2.7.1.25). Catalysed by adenylylsulfate kinase: cysC (DMT42_30075).
3) 3'-Phosphoadenylyl sulfate <=> Sulfite. Thioredoxin + 3'-Phosphoadenylyl sulfate <=> Thioredoxin disulfide + Sulfite + Adenosine 3',5'-bisphosphate (R02021, EC 1.8.4.8). Catalysed by phosphoadenosine phosphosulfate reductase: DMT42_30080.
4) Sulfite <=> Hydrogen sulfide. Hydrogen sulfide + 6 Oxidized ferredoxin + 3 H2O <=> Sulfite + 6 Reduced ferredoxin + 6 H+ (R00859, EC 1.8.7.1). Catalysed by sulfite reductase (ferredoxin): DMT42_30090.

Phosphate acetyltransferase-acetate kinase pathway, acetyl-CoA => acetate (module M00579, complete in this genome)
1) Acetyl-CoA <=> Acetyl phosphate. Acetyl-CoA + Orthophosphate <=> CoA + Acetyl phosphate (R00230, EC 2.3.1.8). Catalysed by phosphate acetyltransferase: DMT42_26905.
2) Acetyl phosphate <=> Acetate. ATP + Acetate <=> ADP + Acetyl phosphate (R00315, EC 2.7.2.1). Catalysed by acetate kinase: DMT42_26900.

CAM (Crassulacean acid metabolism), dark (module M00168, complete in this genome)
1) Phosphoenolpyruvate + CO2 <=> Oxaloacetate. Orthophosphate + Oxaloacetate <=> H2O + Phosphoenolpyruvate + CO2 (R00345, EC 4.1.1.31). Catalysed by phosphoenolpyruvate carboxylase: DMT42_16505.
2) Oxaloacetate <=> (S)-Malate. (S)-Malate + NAD+ <=> Oxaloacetate + NADH + H+ (R00342, EC 1.1.1.37). Catalysed by malate dehydrogenase: DMT42_23940.

Reductive citrate cycle (Arnon-Buchanan cycle) (module M00173, partly present)
1) Acetyl-CoA <=> Pyruvate. 2 Reduced ferredoxin + Acetyl-CoA + CO2 + 2 H+ <=> 2 Oxidized ferredoxin + Pyruvate + CoA (R01196, EC 1.2.7.11). Catalysed by 2-oxoglutarate/2-oxoacid ferredoxin oxidoreductase subunit alpha: DMT42_14045, DMT42_22900; 2-oxoglutarate/2-oxoacid ferredoxin oxidoreductase subunit beta: DMT42_14050, DMT42_22895.
2) Pyruvate <=> Phosphoenolpyruvate. ATP + Pyruvate + Orthophosphate <=> AMP + Phosphoenolpyruvate + Diphosphate (R00206, EC 2.7.9.1). Catalysed by pyruvate, orthophosphate dikinase: DMT42_12820.
3) Phosphoenolpyruvate <=> Oxaloacetate. Reaction R00345 (DMT42_16505), as in step 1 of module M00168.
Alternative to steps 2-3: Pyruvate <=> Oxaloacetate. ATP + Pyruvate + HCO3- <=> ADP + Orthophosphate + Oxaloacetate (R00344, EC 6.4.1.1). Catalysed by pyruvate carboxylase: DMT42_02205.
4) Oxaloacetate <=> (S)-Malate. Reaction R00342 (DMT42_23940), as in step 2 of module M00168.
5) (S)-Malate <=> Fumarate. (S)-Malate <=> Fumarate + H2O (R01082, EC 4.2.1.2). Catalysed by fumarate hydratase, class I: DMT42_25070; fumarate hydratase, class II: aspA (DMT42_25065).
6) Fumarate <=> Succinate. Quinone + Succinate <=> Hydroquinone + Fumarate (R02164, EC 1.3.5.1). Catalysed by succinate dehydrogenase flavoprotein subunit: DMT42_24170, DMT42_25355, DMT42_33710; succinate dehydrogenase iron-sulfur subunit: DMT42_24165, DMT42_25350, DMT42_33715.
7) Succinate <=> Succinyl-CoA. ATP + Succinate + CoA <=> ADP + Orthophosphate + Succinyl-CoA (R00405, EC 6.2.1.5). Catalysed by succinyl-CoA synthetase alpha subunit: DMT42_23875; succinyl-CoA synthetase beta subunit: DMT42_23870.
8) Succinyl-CoA <=> 2-Oxoglutarate. 2 Reduced ferredoxin + Succinyl-CoA + CO2 + 2 H+ <=> 2 Oxidized ferredoxin + 2-Oxoglutarate + CoA (R01197, EC 1.2.7.11, 1.2.7.3). Catalysed by 2-oxoglutarate/2-oxoacid ferredoxin oxidoreductase subunit alpha: DMT42_14045, DMT42_22900; 2-oxoglutarate/2-oxoacid ferredoxin oxidoreductase subunit beta: DMT42_14050, DMT42_22895.
9) 2-Oxoglutarate <=> Isocitrate. Isocitrate + NADP+ <=> 2-Oxoglutarate + CO2 + NADPH + H+ (R00267, EC 1.1.1.42). Catalysed by isocitrate dehydrogenase: DMT42_33165.
10) Isocitrate <=> cis-Aconitate. Isocitrate <=> cis-Aconitate + H2O (R01900, EC 4.2.1.3). Catalysed by aconitate hydratase: acnA (DMT42_29545).
11) cis-Aconitate <=> Citrate. Citrate <=> cis-Aconitate + H2O (R01325, EC 4.2.1.3). Catalysed by aconitate hydratase: acnA.
12) Citrate <=> (3S)-Citryl-CoA. Reaction R01322.
13) (3S)-Citryl-CoA <=> Oxaloacetate + Acetyl-CoA. Reaction R00354.

Reductive pentose phosphate cycle (Calvin cycle) (module M00165, partly present)
1) CO2 + D-Ribulose 1,5-bisphosphate <=> 3-Phospho-D-glycerate. Reaction R00024.
2) 3-Phospho-D-glycerate <=> 3-Phospho-D-glyceroyl phosphate. Reaction R01512.
3) 3-Phospho-D-glyceroyl phosphate <=> D-Glyceraldehyde 3-phosphate. D-Glyceraldehyde 3-phosphate + Orthophosphate + NAD+ <=> 3-Phospho-D-glyceroyl phosphate + NADH + H+ (R01061, EC 1.2.1.12). Catalysed by glyceraldehyde 3-phosphate dehydrogenase (phosphorylating): gap (DMT42_09065), DMT42_35560, gap (DMT42_36020).
4) D-Glyceraldehyde 3-phosphate <=> Glycerone phosphate (R01015, EC 5.3.1.1). Catalysed by triosephosphate isomerase (TIM): DMT42_09055.
5) D-Glyceraldehyde 3-phosphate + Glycerone phosphate <=> D-Fructose 1,6-bisphosphate. D-Fructose 1,6-bisphosphate <=> Glycerone phosphate + D-Glyceraldehyde 3-phosphate (R01068, EC 4.1.2.13). Catalysed by fructose-bisphosphate aldolase, class II: DMT42_04100, DMT42_20890.
6) D-Fructose 1,6-bisphosphate <=> D-Fructose 6-phosphate. D-Fructose 1,6-bisphosphate + H2O <=> D-Fructose 6-phosphate + Orthophosphate (R00762, EC 3.1.3.11). Catalysed by fructose-1,6-bisphosphatase II: glpX (DMT42_25085).
7) D-Fructose 6-phosphate + D-Glyceraldehyde 3-phosphate <=> D-Erythrose 4-phosphate + D-Xylulose 5-phosphate. Reaction R01067 (DMT42_08960, DMT42_31350, DMT42_31970), as in step 8 of module M00004.
8) D-Erythrose 4-phosphate + Glycerone phosphate <=> Sedoheptulose 1,7-bisphosphate. Sedoheptulose 1,7-bisphosphate <=> Glycerone phosphate + D-Erythrose 4-phosphate (R01829, EC 4.1.2.13). Catalysed by fructose-bisphosphate aldolase, class II: DMT42_04100, DMT42_20890.
9) From the product of step 7: D-Erythrose 4-phosphate + D-Fructose 6-phosphate <=> Sedoheptulose 7-phosphate + D-Glyceraldehyde 3-phosphate. Reaction R08575 (tal), as in step 7 of module M00004.
10) From the product of step 8: Sedoheptulose 1,7-bisphosphate <=> Sedoheptulose 7-phosphate. Reaction R01845.
11) Sedoheptulose 7-phosphate + D-Glyceraldehyde 3-phosphate <=> D-Ribose 5-phosphate + D-Xylulose 5-phosphate. Reaction R01641 (DMT42_08960, DMT42_31350, DMT42_31970), as in step 6 of module M00004.
12) D-Ribose 5-phosphate <=> D-Ribulose 5-phosphate. Reaction R01056 (DMT42_03310, DMT42_13605), as in step 5 of module M00004.
13) From the product of step 11: D-Xylulose 5-phosphate <=> D-Ribulose 5-phosphate. Reaction R01529 (rpe), as in step 4 of module M00004.
14) D-Ribulose 5-phosphate <=> D-Ribulose 1,5-bisphosphate. Reaction R01523.

Lysine degradation, bacteria, L-lysine => glutarate => succinate/acetyl-CoA (module M00957, partly present)
1) L-Lysine <=> 5-Aminopentanamide. L-Lysine + Oxygen <=> 5-Aminopentanamide + CO2 + H2O (R00449, EC 1.13.12.2). Catalysed by lysine 2-monooxygenase: DMT42_06215.
2) 5-Aminopentanamide <=> 5-Aminopentanoate. 5-Aminopentanamide + H2O <=> 5-Aminopentanoate + Ammonia (R02273, EC 3.5.1.30). Catalysed by 5-aminopentanamidase: DMT42_06220.
3) 5-Aminopentanoate <=> 5-Oxopentanoate. 5-Aminopentanoate + 2-Oxoglutarate <=> 5-Oxopentanoate + L-Glutamate (R02274, EC 2.6.1.48). Catalysed by 4-aminobutyrate aminotransferase / (S)-3-amino-2-methylpropionate transaminase / 5-aminovalerate transaminase: gabT (DMT42_28275).
4) 5-Oxopentanoate <=> Glutarate. 5-Oxopentanoate + NAD+ + H2O <=> Glutarate + NADH + H+ (R02401, EC 1.2.1.20). Catalysed by succinate-semialdehyde dehydrogenase / glutarate-semialdehyde dehydrogenase: DMT42_05060, gabD2 (DMT42_23710).
5) Glutarate + 2-Oxoglutarate <=> (S)-2-Hydroxyglutarate + Succinate. Reaction R12216.
6) (S)-2-Hydroxyglutarate <=> 2-Oxoglutarate. (S)-2-Hydroxyglutarate + Quinone <=> 2-Oxoglutarate + Hydroquinone (R12217, EC 1.1.5.13). Catalysed by (S)-2-hydroxyglutarate dehydrogenase: DMT42_18540.
7) From the product of step 4: Glutarate <=> Glutaryl-CoA. Reaction R13035.
8) Glutaryl-CoA <=> Crotonoyl-CoA. Glutaryl-CoA + Electron-transferring flavoprotein <=> Crotonoyl-CoA + Reduced electron-transferring flavoprotein + CO2 (R02488, EC 1.3.8.6). Catalysed by glutaryl-CoA dehydrogenase: DMT42_07875.
9) Crotonoyl-CoA <=> (S)-3-Hydroxybutanoyl-CoA. (S)-3-Hydroxybutanoyl-CoA <=> Crotonoyl-CoA + H2O (R03026, EC 4.2.1.17). Catalysed by enoyl-CoA hydratase: DMT42_27145; 3-hydroxyacyl-CoA dehydrogenase / enoyl-CoA hydratase / 3-hydroxybutyryl-CoA epimerase: DMT42_32335.
10) (S)-3-Hydroxybutanoyl-CoA <=> Acetoacetyl-CoA. (S)-3-Hydroxybutanoyl-CoA + NAD+ <=> Acetoacetyl-CoA + NADH + H+ (R01975, EC 1.1.1.35). Catalysed by 3-hydroxyacyl-CoA dehydrogenase / enoyl-CoA hydratase / 3-hydroxybutyryl-CoA epimerase: DMT42_32335.
11) Acetoacetyl-CoA <=> Acetyl-CoA. 2 Acetyl-CoA <=> CoA + Acetoacetyl-CoA (R00238, EC 2.3.1.16, 2.3.1.9). Catalysed by acetyl-CoA C-acetyltransferase: DMT42_16170, DMT42_26780, DMT42_32330; acetyl-CoA acyltransferase: DMT42_05555, DMT42_29630.

Phenylacetate degradation, phenylaxetate => acetyl-CoA/succinyl-CoA (module M00878, partly present)
1) Phenylacetic acid <=> Phenylacetyl-CoA. ATP + Phenylacetic acid + CoA <=> AMP + Diphosphate + Phenylacetyl-CoA (R02539, EC 6.2.1.30). Catalysed by phenylacetate-CoA ligase: paaF (DMT42_03115).
2) Phenylacetyl-CoA <=> 2-(1,2-Epoxy-1,2-dihydrophenyl)acetyl-CoA. Phenylacetyl-CoA + Oxygen + NADPH + H+ <=> 2-(1,2-Epoxy-1,2-dihydrophenyl)acetyl-CoA + H2O + NADP+ (R09838, EC 1.14.13.149). Catalysed by ring-1,2-phenylacetyl-CoA epoxidase subunit PaaA: DMT42_04240; ring-1,2-phenylacetyl-CoA epoxidase subunit PaaC: paaI (DMT42_00445), paaI (DMT42_04230); ring-1,2-phenylacetyl-CoA epoxidase subunit PaaD: paaJ (DMT42_00440), paaJ (DMT42_04225); ring-1,2-phenylacetyl-CoA epoxidase subunit PaaE: paaK (DMT42_04220).
3) 2-(1,2-Epoxy-1,2-dihydrophenyl)acetyl-CoA <=> 2-Oxepin-2(3H)-ylideneacetyl-CoA (R09837, EC 5.3.3.18). Catalysed by 2-(1,2-epoxy-1,2-dihydrophenyl)acetyl-CoA isomerase: DMT42_25545.
4) 2-Oxepin-2(3H)-ylideneacetyl-CoA <=> 3-Oxo-5,6-dehydrosuberyl-CoA semialdehyde. Reaction R09836.
5) 3-Oxo-5,6-dehydrosuberyl-CoA semialdehyde <=> 3-Oxo-5,6-dehydrosuberyl-CoA. Reaction R09820.
6) 3-Oxo-5,6-dehydrosuberyl-CoA <=> 5-Carboxy-2-pentenoyl-CoA. 3-Oxo-5,6-dehydrosuberyl-CoA + CoA <=> 5-Carboxy-2-pentenoyl-CoA + Acetyl-CoA (R09839, EC 2.3.1.223). Catalysed by 2-(1,2-epoxy-1,2-dihydrophenyl)acetyl-CoA isomerase: DMT42_25545.
7) 5-Carboxy-2-pentenoyl-CoA <=> (3S)-3-Hydroxyadipyl-CoA. 5-Carboxy-2-pentenoyl-CoA + H2O <=> (3S)-3-Hydroxyadipyl-CoA (R06942, EC 4.2.1.17). Catalysed by enoyl-CoA hydratase: DMT42_27145; 3-hydroxyacyl-CoA dehydrogenase / enoyl-CoA hydratase / 3-hydroxybutyryl-CoA epimerase: DMT42_32335.
8) (3S)-3-Hydroxyadipyl-CoA <=> 3-Oxoadipyl-CoA. (3S)-3-Hydroxyadipyl-CoA + NAD+ <=> 3-Oxoadipyl-CoA + NADH + H+ (R06941, EC 1.1.1.157, 1.1.1.35). Catalysed by 3-hydroxybutyryl-CoA dehydrogenase: DMT42_06975, DMT42_19960, DMT42_26710, DMT42_31240; 3-hydroxyacyl-CoA dehydrogenase / enoyl-CoA hydratase / 3-hydroxybutyryl-CoA epimerase: DMT42_32335.
9) 3-Oxoadipyl-CoA <=> Succinyl-CoA. Succinyl-CoA + Acetyl-CoA <=> CoA + 3-Oxoadipyl-CoA (R00829, EC 2.3.1.16). Catalysed by acetyl-CoA acyltransferase: DMT42_05555, DMT42_29630.

Semi-phosphorylative Entner-Doudoroff pathway, gluconate => glycerate-3P (module M00308, partly present)
1) D-Gluconic acid <=> 2-Dehydro-3-deoxy-D-gluconate. Reaction R01538.
2) 2-Dehydro-3-deoxy-D-gluconate <=> 2-Dehydro-3-deoxy-6-phospho-D-gluconate. ATP + 2-Dehydro-3-deoxy-D-gluconate <=> ADP + 2-Dehydro-3-deoxy-6-phospho-D-gluconate (R01541, EC 2.7.1.45). Catalysed by 2-dehydro-3-deoxygluconokinase: DMT42_24765.
3) 2-Dehydro-3-deoxy-6-phospho-D-gluconate <=> D-Glyceraldehyde 3-phosphate + Pyruvate (R05605, EC 4.1.2.14). Catalysed by 2-dehydro-3-deoxyphosphogluconate aldolase / (4S)-4-hydroxy-2-oxoglutarate aldolase: DMT42_11940.
4) D-Glyceraldehyde 3-phosphate <=> 3-Phospho-D-glyceroyl phosphate. Reaction R01061 (gap, DMT42_35560), as in step 3 of module M00165.
5) 3-Phospho-D-glyceroyl phosphate <=> 3-Phospho-D-glycerate. Reaction R01512.

Further reactions
Acetyl-CoA <=> Malonyl-CoA. ATP + Acetyl-CoA + HCO3- <=> ADP + Orthophosphate + Malonyl-CoA (R00742, EC 6.4.1.2). Catalysed by acetyl-CoA/propionyl-CoA/long-chain acyl-CoA carboxylase, biotin carboxylase, biotin carboxyl carrier protein: DMT42_11875, DMT42_24505.
3-Hydroxypropionyl-CoA <=> Propenoyl-CoA. 3-Hydroxypropionyl-CoA <=> Propenoyl-CoA + H2O (R03045, EC 4.2.1.17). Catalysed by enoyl-CoA hydratase: DMT42_27145; 3-hydroxyacyl-CoA dehydrogenase / enoyl-CoA hydratase / 3-hydroxybutyryl-CoA epimerase: DMT42_32335.
Propanoyl-CoA <=> (S)-Methylmalonyl-CoA. ATP + Propanoyl-CoA + HCO3- <=> ADP + Orthophosphate + (S)-Methylmalonyl-CoA (R01859, EC 6.4.1.3). Catalysed by propionyl-CoA carboxylase alpha subunit: DMT42_17355; acetyl-CoA/propionyl-CoA/long-chain acyl-CoA carboxylase, biotin carboxylase, biotin carboxyl carrier protein: DMT42_11875, DMT42_24505; propionyl-CoA/long-chain acyl-CoA carboxylase carboxyl transferase subunit: DMT42_24525.
(S)-Methylmalonyl-CoA <=> (R)-Methylmalonyl-CoA. (R)-Methylmalonyl-CoA <=> (S)-Methylmalonyl-CoA (R02765, EC 5.1.99.1). Catalysed by methylmalonyl-CoA/ethylmalonyl-CoA epimerase: DMT42_22445, mce (DMT42_26775).
(R)-Methylmalonyl-CoA <=> Succinyl-CoA (R00833, EC 5.4.99.2). Catalysed by methylmalonyl-CoA mutase, N-terminal domain: DMT42_24265.
Crotonoyl-CoA <=> (2S)-Ethylmalonyl-CoA. (2S)-Ethylmalonyl-CoA + NADP+ <=> Crotonoyl-CoA + CO2 + NADPH + H+ (R09291, EC 1.3.1.85). Catalysed by crotonyl-CoA carboxylase/reductase: ccrA (DMT42_00480).
(2S)-Ethylmalonyl-CoA <=> (2R)-Ethylmalonyl-CoA (R09979, EC 5.1.99.1). Catalysed by methylmalonyl-CoA/ethylmalonyl-CoA epimerase: DMT42_22445, mce.
(2R)-Ethylmalonyl-CoA <=> (2S)-Methylsuccinyl-CoA (R09292, EC 5.4.99.63). Catalysed by ethylmalonyl-CoA mutase: DMT42_31225.
Oxaloacetate + Acetyl-CoA <=> Citrate. Citrate + CoA <=> Acetyl-CoA + H2O + Oxaloacetate (R00351, EC 2.3.3.1). Catalysed by citrate synthase: DMT42_14380, DMT42_17325, DMT42_29085, DMT42_29090.
Isocitrate <=> Oxalosuccinate. Isocitrate + NADP+ <=> Oxalosuccinate + NADPH + H+ (R01899, EC 1.1.1.42). Catalysed by isocitrate dehydrogenase: DMT42_33165.
Oxalosuccinate <=> 2-Oxoglutarate. Oxalosuccinate <=> 2-Oxoglutarate + CO2 (R00268, EC 1.1.1.42). Catalysed by isocitrate dehydrogenase: DMT42_33165.
2-Oxoglutarate <=> L-Glutamate. L-Glutamate + NADP+ + H2O <=> 2-Oxoglutarate + Ammonia + NADPH + H+ (R00248, EC 1.4.1.13). Catalysed by glutamate synthase (NADPH) large chain: DMT42_10115; glutamate synthase (NADPH) small chain: gltD (DMT42_09250), gltD (DMT42_10110).
Glycine <=> L-Serine. 5,10-Methylenetetrahydrofolate + Glycine + H2O <=> Tetrahydrofolate + L-Serine (R00945, EC 2.1.2.1). Catalysed by glycine hydroxymethyltransferase: DMT42_24050, DMT42_26605, DMT42_27225.
D-Glycerate <=> 2-Phospho-D-glycerate. D-Glycerate + ATP <=> 2-Phospho-D-glycerate + ADP (R08572, EC 2.7.1.165). Catalysed by glycerate 2-kinase: DMT42_31195.
2-Phospho-D-glycerate <=> Phosphoenolpyruvate. 2-Phospho-D-glycerate <=> Phosphoenolpyruvate + H2O (R00658, EC 4.2.1.11). Catalysed by enolase 1/2/3: DMT42_16265.
trans-Cinnamate <=> cis-3-(3-Carboxyethenyl)-3,5-cyclohexadiene-1,2-diol. trans-Cinnamate + Oxygen + NADH + H+ <=> cis-3-(3-Carboxyethenyl)-3,5-cyclohexadiene-1,2-diol + NAD+ (R06783, EC 1.14.12.19). Catalysed by 3-phenylpropionate/trans-cinnamate dioxygenase ferredoxin reductase component: DMT42_10530, DMT42_12710; 3-phenylpropionate/trans-cinnamate dioxygenase ferredoxin component: DMT42_08905.
trans-3-Hydroxycinnamate <=> trans-2,3-Dihydroxycinnamate. trans-3-Hydroxycinnamate + Oxygen + NADH + H+ <=> trans-2,3-Dihydroxycinnamate + H2O + NAD+ (R06787, EC 1.14.13.127). Catalysed by 3-(3-hydroxy-phenyl)propionate hydroxylase: DMT42_00345, DMT42_28740.
p-Tolualdehyde <=> Toluate. p-Tolualdehyde + NADP+ + H2O <=> Toluate + NADPH + H+ (R05289, EC 1.2.1.28). Catalysed by benzaldehyde dehydrogenase (NAD): DMT42_02185.
2-Methylbenzaldehyde <=> o-Toluate. 2-Methylbenzaldehyde + NADP+ + H2O <=> o-Toluate + NADPH + H+ (R05663, EC 1.2.1.28). Catalysed by benzaldehyde dehydrogenase (NAD): DMT42_02185.
3-Methylbenzaldehyde <=> m-Methylbenzoate. 3-Methylbenzaldehyde + NADP+ + H2O <=> m-Methylbenzoate + NADPH + H+ (R05664, EC 1.2.1.28). Catalysed by benzaldehyde dehydrogenase (NAD): DMT42_02185.
Acetate <=> Acetyl-CoA. ATP + Acetate + CoA <=> AMP + Diphosphate + Acetyl-CoA (R00235, EC 6.2.1.1). Catalysed by acetyl-CoA synthetase: acs (DMT42_21485), DMT42_30560.
10-Formyltetrahydrofolate <=> 5,10-Methenyltetrahydrofolate. 5,10-Methenyltetrahydrofolate + H2O <=> 10-Formyltetrahydrofolate + H+ (R01655, EC 3.5.4.9). Catalysed by methylenetetrahydrofolate dehydrogenase (NADP+) / methenyltetrahydrofolate cyclohydrolase: DMT42_23925.
5,10-Methenyltetrahydrofolate <=> 5,10-Methylenetetrahydrofolate. 5,10-Methylenetetrahydrofolate + NADP+ <=> 5,10-Methenyltetrahydrofolate + NADPH (R01220, EC 1.5.1.5). Catalysed by methylenetetrahydrofolate dehydrogenase (NADP+) / methenyltetrahydrofolate cyclohydrolase: DMT42_23925.
5,10-Methylenetetrahydrofolate <=> 5-Methyltetrahydrofolate. 5-Methyltetrahydrofolate + NAD+ <=> 5,10-Methylenetetrahydrofolate + NADH + H+ (R07168, EC 1.5.1.54). Catalysed by methylenetetrahydrofolate reductase (NADH): DMT42_04145, metF (DMT42_10515), metF (DMT42_11710).
5-Amino-6-(1-D-ribitylamino)uracil <=> 5-Amino-5-(4-hydroxybenzyl)-6-(D-ribitylimino)-5,6-dihydrouracil. 5-Amino-6-(1-D-ribitylamino)uracil + L-Tyrosine + S-Adenosyl-L-methionine <=> 5-Amino-5-(4-hydroxybenzyl)-6-(D-ribitylimino)-5,6-dihydrouracil + Iminoglycine + L-Methionine + 5'-Deoxyadenosine (R12161, EC 2.5.1.147). Catalysed by FO synthase: fbiC (DMT42_17110).
5-Amino-5-(4-hydroxybenzyl)-6-(D-ribitylimino)-5,6-dihydrouracil <=> 7,8-Didemethyl-8-hydroxy-5-deazariboflavin. 5-Amino-5-(4-hydroxybenzyl)-6-(D-ribitylimino)-5,6-dihydrouracil + S-Adenosyl-L-methionine <=> 7,8-Didemethyl-8-hydroxy-5-deazariboflavin + Ammonia + L-Methionine + 5'-Deoxyadenosine (R12162, EC 4.3.1.32). Catalysed by FO synthase: fbiC.
(2S)-Lactyl-2-diphospho-5'-guanosine + 7,8-Didemethyl-8-hydroxy-5-deazariboflavin <=> Coenzyme F420-0. 7,8-Didemethyl-8-hydroxy-5-deazariboflavin + (2S)-Lactyl-2-diphospho-5'-guanosine <=> Coenzyme F420-0 + GMP (R09398, EC 2.7.8.28). Catalysed by LPPG:FO 2-phospho-L-lactate transferase: DMT42_15900.
Coenzyme F420-0 <=> Coenzyme F420-1. Coenzyme F420-0 + GTP + L-Glutamate <=> Coenzyme F420-1 + GDP + Orthophosphate (R09399, EC 6.3.2.31). Catalysed by dehydro coenzyme F420 reductase / coenzyme F420-0:L-glutamate ligase / coenzyme F420-1:gamma-L-glutamate ligase: DMT42_15905.
Coenzyme F420-1 <=> Coenzyme F420. Coenzyme F420-1 + GTP + L-Glutamate <=> Coenzyme F420 + GDP + Orthophosphate (R09400, EC 6.3.2.34). Catalysed by dehydro coenzyme F420 reductase / coenzyme F420-0:L-glutamate ligase / coenzyme F420-1:gamma-L-glutamate ligase: DMT42_15905.
(2R)-3-Sulfolactate <=> 3-Sulfopyruvate. (2R)-3-Sulfolactate + NAD+ <=> 3-Sulfopyruvate + NADH + H+ (R07136, EC 1.1.1.37). Catalysed by malate dehydrogenase: DMT42_23940.
D-Galactonate <=> 2-Dehydro-3-deoxy-D-galactonate. D-Galactonate <=> 2-Dehydro-3-deoxy-D-galactonate + H2O (R03033, EC 4.2.1.6). Catalysed by galactonate dehydratase: DMT42_12460.
5-Carboxymethyl-2-hydroxymuconate <=> 5-Carboxy-2-oxohept-3-enedioate (R04379, EC 5.3.3.10). Catalysed by 5-carboxymethyl-2-hydroxymuconate isomerase: DMT42_03760, DMT42_11295.
3-Oxopropanoate <=> Acetyl-CoA. 3-Oxopropanoate + CoA + NAD+ <=> Acetyl-CoA + CO2 + NADH + H+ (R00705, EC 1.2.1.18, 1.2.1.27). Catalysed by malonate-semialdehyde dehydrogenase (acetylating) / methylmalonate-semialdehyde dehydrogenase: mmsA (DMT42_14340).
3-Oxopropanoate <=> Acetyl-CoA. 3-Oxopropanoate + CoA + NADP+ <=> Acetyl-CoA + CO2 + NADPH + H+ (R00706, EC 1.2.1.18). Catalysed by malonate-semialdehyde dehydrogenase (acetylating) / methylmalonate-semialdehyde dehydrogenase: mmsA.
D-Fructose 6-phosphate <=> D-Fructose 1,6-bisphosphate. ATP + D-Fructose 6-phosphate <=> ADP + D-Fructose 1,6-bisphosphate (R00756, EC 2.7.1.11). Catalysed by ATP-dependent phosphofructokinase / diphosphate-dependent phosphofructokinase: DMT42_05095, DMT42_10610, DMT42_26910.
2-Oxo-2,3-dihydrofuran-5-acetate <=> 3-Oxoadipate. 2-Oxo-2,3-dihydrofuran-5-acetate + H2O <=> 3-Oxoadipate (R02991, EC 3.1.1.24). Catalysed by 3-oxoadipate enol-lactonase: DMT42_03055; 3-oxoadipate enol-lactonase / 4-carboxymuconolactone decarboxylase: DMT42_30985, DMT42_32145.
Benzaldehyde <=> Benzoate. Benzaldehyde + NAD+ + H2O <=> Benzoate + NADH + H+ (R01419, EC 1.2.1.28). Catalysed by benzaldehyde dehydrogenase (NAD): DMT42_02185.
Nitrite <=> Ammonia. Ammonia + 3 NAD+ + 2 H2O <=> Nitrite + 3 NADH + 3 H+ (R00787, EC 1.7.1.15). Catalysed by nitrite reductase (NADH) large subunit: DMT42_12790; nitrite reductase (NADH) small subunit: nirD (DMT42_12795).
Thiosulfate <=> Tetrathionate. 2 Thiosulfate + Decylubiquinone <=> Tetrathionate + Decylubiquinol (R07177, EC 1.8.5.2). Catalysed by thiosulfate dehydrogenase (quinone) large subunit: DMT42_23760.
(Z)-But-2-ene-1,2,3-tricarboxylate <=> (2S,3R)-3-Hydroxybutane-1,2,3-tricarboxylate. (2S,3R)-3-Hydroxybutane-1,2,3-tricarboxylate <=> (Z)-But-2-ene-1,2,3-tricarboxylate + H2O (R04425, EC 4.2.1.99). Catalysed by aconitate hydratase A / 2-methylisocitrate dehydratase: acnA.
Acetaldehyde <=> Acetate. Acetaldehyde + NAD+ + H2O <=> Acetate + NADH + H+ (R00710, EC 1.2.1.3). Catalysed by aldehyde dehydrogenase (NAD+): DMT42_02990, DMT42_07615, DMT42_21690, DMT42_24460.
Acetaldehyde <=> Acetate. Acetaldehyde + NADP+ + H2O <=> Acetate + NADPH + H+ (R00711, EC 1.2.1.-). Catalysed by aldehyde dehydrogenase: DMT42_32580.
Glycolate <=> Glyoxylate. Glycolate + Oxygen <=> Glyoxylate + Hydrogen peroxide (R00475, EC 1.1.3.15). Catalysed by glycolate dehydrogenase FAD-linked subunit: DMT42_15300.
Glycolate <=> Glyoxylate. Glycolate + Acceptor <=> Glyoxylate + Reduced acceptor (R00476, EC 1.1.99.14). Catalysed by glycolate dehydrogenase FAD-linked subunit: DMT42_15300.
Fumarate + Acetoacetate <=> 4-Fumarylacetoacetate. Acetoacetate + Fumarate <=> 4-Fumarylacetoacetate + H2O (R01364, EC 3.7.1.2). Catalysed by fumarylacetoacetase: fahA (DMT42_22815).
(S)-Malate <=> Glyoxylate. (S)-Malate + CoA <=> Acetyl-CoA + H2O + Glyoxylate (R00472, EC 2.3.3.9). Catalysed by malate synthase: DMT42_30735.
Pyruvate <=> Phosphoenolpyruvate. ATP + Pyruvate <=> ADP + Phosphoenolpyruvate (R00200, EC 2.7.1.40). Catalysed by pyruvate kinase: pyk (DMT42_09490), pyk (DMT42_26895).
Enolpyruvoyl-2-diphospho-5'-guanosine + 7,8-Didemethyl-8-hydroxy-5-deazariboflavin <=> Dehydro coenzyme F420-0. Enolpyruvoyl-2-diphospho-5'-guanosine + 7,8-Didemethyl-8-hydroxy-5-deazariboflavin <=> GMP + Dehydro coenzyme F420-0 (R12648, EC 2.7.8.28). Catalysed by LPPG:FO 2-phospho-L-lactate transferase: DMT42_15900.
Dehydro coenzyme F420-0 <=> Coenzyme F420-0. Coenzyme F420-0 + FMN <=> Dehydro coenzyme F420-0 + Reduced FMN (R12720, EC 1.3.8.17). Catalysed by dehydro coenzyme F420 reductase / coenzyme F420-0:L-glutamate ligase / coenzyme F420-1:gamma-L-glutamate ligase: DMT42_15905.
Pyruvate <=> Acetyl-CoA. Pyruvate + CoA + NAD+ <=> Acetyl-CoA + CO2 + NADH + H+ (R00209, EC 1.2.1.104). Catalysed by pyruvate dehydrogenase E1 component: aceE (DMT42_10995), aceE (DMT42_12290); dihydrolipoyl dehydrogenase: lpdA (DMT42_10975), lpdA (DMT42_29925), lpdA (DMT42_31140); pyruvate dehydrogenase E2 component (dihydrolipoyllysine-residue acetyltransferase): sucB (DMT42_10980).
Succinate semialdehyde <=> Succinate. Succinate semialdehyde + NAD+ + H2O <=> Succinate + NADH + H+ (R00713, EC 1.2.1.16). Catalysed by succinate-semialdehyde dehydrogenase / glutarate-semialdehyde dehydrogenase: DMT42_05060, gabD2.
Succinate semialdehyde <=> Succinate. Succinate semialdehyde + NADP+ + H2O <=> Succinate + NADPH + H+ (R00714, EC 1.2.1.16, 1.2.1.79). Catalysed by succinate-semialdehyde dehydrogenase / glutarate-semialdehyde dehydrogenase: DMT42_05060, gabD2.
(S)-3-Hydroxybutanoyl-CoA <=> Acetoacetyl-CoA. (S)-3-Hydroxybutanoyl-CoA + NADP+ <=> Acetoacetyl-CoA + NADPH + H+ (R01976, EC 1.1.1.157). Catalysed by 3-hydroxybutyryl-CoA dehydrogenase: DMT42_06975, DMT42_19960, DMT42_26710, DMT42_31240.
Oxaloacetate <=> Phosphoenolpyruvate. GTP + Oxaloacetate <=> GDP + Phosphoenolpyruvate + CO2 (R00431, EC 4.1.1.32). Catalysed by phosphoenolpyruvate carboxykinase (GTP): DMT42_24725.
Oxaloacetate <=> Phosphoenolpyruvate. ITP + Oxaloacetate <=> IDP + Phosphoenolpyruvate + CO2 (R00726, EC 4.1.1.32). Catalysed by phosphoenolpyruvate carboxykinase (GTP): DMT42_24725.
Adipate semialdehyde <=> Adipate. Adipate semialdehyde + NADP+ + H2O <=> Adipate + NADPH + H+ (R05099, EC 1.2.1.4). Catalysed by NADP-dependent aldehyde dehydrogenase: DMT42_08595.
L-Glutamate <=> L-Glutamine. 2 L-Glutamate + NADP+ <=> L-Glutamine + 2-Oxoglutarate + NADPH + H+ (R00114, EC 1.4.1.13). Catalysed by glutamate synthase (NADPH) large chain: DMT42_10115; glutamate synthase (NADPH) small chain: gltD.
L-Glutamate <=> 2-Oxoglutarate. L-Glutamate + NAD+ + H2O <=> 2-Oxoglutarate + Ammonia + NADH + H+ (R00243, EC 1.4.1.2). Catalysed by glutamate dehydrogenase: DMT42_15690.
2-Oxoglutarate <=> Succinyl-CoA. 2-Oxoglutarate + CoA + NAD+ <=> Succinyl-CoA + CO2 + NADH + H+ (R08549, EC 1.2.1.105). Catalysed by dihydrolipoyl dehydrogenase: lpdA; multifunctional 2-oxoglutarate metabolism enzyme: kgd (DMT42_26325).
L-Glutamate <=> 4-Aminobutanoate. L-Glutamate <=> 4-Aminobutanoate + CO2 (R00261, EC 4.1.1.15). Catalysed by glutamate decarboxylase: DMT42_21705.
4-Aminobutanoate <=> Succinate semialdehyde. 4-Aminobutanoate + 2-Oxoglutarate <=> Succinate semialdehyde + L-Glutamate (R01648, EC 2.6.1.19). Catalysed by 4-aminobutyrate aminotransferase: DMT42_00670, DMT42_31050; 4-aminobutyrate aminotransferase / (S)-3-amino-2-methylpropionate transaminase / 5-aminovalerate transaminase: gabT.
L-Glutamate <=> L-Glutamyl-tRNA(Glu). tRNA(Glu) + L-Glutamate + ATP <=> L-Glutamyl-tRNA(Glu) + Diphosphate + AMP (R05578, EC 6.1.1.17). Catalysed by glutamyl-tRNA synthetase: DMT42_27685.
L-Glutamyl-tRNA(Glu) <=> (S)-4-Amino-5-oxopentanoate. L-Glutamyl-tRNA(Glu) + NADPH + H+ <=> (S)-4-Amino-5-oxopentanoate + tRNA(Glu) + NADP+ (R04109, EC 1.2.1.70). Catalysed by glutamyl-tRNA reductase: DMT42_22170.
